# Carbon fixation in photosynthetic organisms - Yersinia pestis D106004
KEGG pathway ypd00710
Organism: Yersinia pestis D106004 (Prokaryotes > Bacteria > Enterobacteria > Yersinia)
Derived from the reference map by orthology, which does not show that the pathway is active here.
Class: Metabolism > Energy metabolism

[CAM (Crassulacean acid metabolism), dark (module M00168, complete in this genome)]
1. Phosphoenolpyruvate + CO2 => Oxaloacetate. Orthophosphate + Oxaloacetate <=> H2O + Phosphoenolpyruvate + CO2 (R00345, EC 4.1.1.31). Catalysed by phosphoenolpyruvate carboxylase: YPD4_3461.
2. Oxaloacetate => (S)-Malate. (S)-Malate + NAD+ <=> Oxaloacetate + NADH + H+ (R00342, EC 1.1.1.37). Catalysed by malate dehydrogenase: mdh (YPD4_3237).

[Reductive pentose phosphate cycle (Calvin cycle) (module M00165, partly present)]
1. CO2 + D-Ribulose 1,5-bisphosphate => 3-Phospho-D-glycerate. Reaction R00024. No gene is listed for this step.
2. 3-Phospho-D-glycerate => 3-Phospho-D-glyceroyl phosphate. ATP + 3-Phospho-D-glycerate <=> ADP + 3-Phospho-D-glyceroyl phosphate (R01512, EC 2.7.2.3). Catalysed by phosphoglycerate kinase: pgk (YPD4_0760).
3. 3-Phospho-D-glyceroyl phosphate => D-Glyceraldehyde 3-phosphate. D-Glyceraldehyde 3-phosphate + Orthophosphate + NAD+ <=> 3-Phospho-D-glyceroyl phosphate + NADH + H+ (R01061, EC 1.2.1.12). Catalysed by glyceraldehyde 3-phosphate dehydrogenase (phosphorylating): YPD4_1896.
4. D-Glyceraldehyde 3-phosphate <=> Glycerone phosphate (R01015, EC 5.3.1.1). Catalysed by triosephosphate isomerase (TIM): tpiA (YPD4_0079).
5. D-Glyceraldehyde 3-phosphate + Glycerone phosphate => D-Fructose 1,6-bisphosphate. D-Fructose 1,6-bisphosphate <=> Glycerone phosphate + D-Glyceraldehyde 3-phosphate (R01068, EC 4.1.2.13). Catalysed by fructose-bisphosphate aldolase, class II: YPD4_3482, fbaA (YPD4_0761).
6. D-Fructose 1,6-bisphosphate => D-Fructose 6-phosphate. D-Fructose 1,6-bisphosphate + H2O <=> D-Fructose 6-phosphate + Orthophosphate (R00762, EC 3.1.3.11). Catalysed by fructose-1,6-bisphosphatase II: glpX (YPD4_0083); fructose-1,6-bisphosphatase I: fbp (YPD4_3234).
7. D-Fructose 6-phosphate + D-Glyceraldehyde 3-phosphate <=> D-Erythrose 4-phosphate + D-Xylulose 5-phosphate (R01067, EC 2.2.1.1). Catalysed by transketolase: YPD4_2903, YPD4_2904, tktA (YPD4_0757).
8. D-Erythrose 4-phosphate + Glycerone phosphate => Sedoheptulose 1,7-bisphosphate. Sedoheptulose 1,7-bisphosphate <=> Glycerone phosphate + D-Erythrose 4-phosphate (R01829, EC 4.1.2.13). Catalysed by fructose-bisphosphate aldolase, class II: YPD4_3482, fbaA.
9. From the product of step 7: D-Erythrose 4-phosphate + D-Fructose 6-phosphate => Sedoheptulose 7-phosphate + D-Glyceraldehyde 3-phosphate. Sedoheptulose 7-phosphate + D-Glyceraldehyde 3-phosphate <=> D-Erythrose 4-phosphate + D-Fructose 6-phosphate (R08575, EC 2.2.1.2). Catalysed by transaldolase: talB (YPD4_0403).
10. From the product of step 8: Sedoheptulose 1,7-bisphosphate => Sedoheptulose 7-phosphate. Reaction R01845. No gene is listed for this step.
11. Sedoheptulose 7-phosphate + D-Glyceraldehyde 3-phosphate <=> D-Ribose 5-phosphate + D-Xylulose 5-phosphate (R01641, EC 2.2.1.1). Catalysed by transketolase: YPD4_2903, YPD4_2904, tktA.
12. D-Ribose 5-phosphate <=> D-Ribulose 5-phosphate (R01056, EC 5.3.1.6). Catalysed by ribose 5-phosphate isomerase A: rpiA (YPD4_1142), rpiA (YPD4_0766); ribose 5-phosphate isomerase B: rpiB (YPD4_2938).
13. From the product of step 11: D-Xylulose 5-phosphate => D-Ribulose 5-phosphate. D-Ribulose 5-phosphate <=> D-Xylulose 5-phosphate (R01529, EC 5.1.3.1). Catalysed by ribulose-phosphate 3-epimerase: rpe (YPD4_0136).
14. D-Ribulose 5-phosphate => D-Ribulose 1,5-bisphosphate. ATP + D-Ribulose 5-phosphate <=> ADP + D-Ribulose 1,5-bisphosphate (R01523, EC 2.7.1.19). Catalysed by phosphoribulokinase: prk (YPD4_0156).

[Further reactions]
- Oxaloacetate => Phosphoenolpyruvate. ATP + Oxaloacetate <=> ADP + Phosphoenolpyruvate + CO2 (R00341, EC 4.1.1.49). Catalysed by phosphoenolpyruvate carboxykinase (ATP): pckA (YPD4_0119).
- (S)-Malate <=> Pyruvate + CO2. (S)-Malate + NADP+ <=> Pyruvate + CO2 + NADPH + H+ (R00216, EC 1.1.1.40). Catalysed by malate dehydrogenase (oxaloacetate-decarboxylating)(NADP+): YPD4_2659.

[Modules complete in this genome]
- CAM (Crassulacean acid metabolism), dark (M00168)
